indole-3-acetate biosynthesis VI (bacteria) in an organism or community that the file does not name
Subsystem of protein (wtscott31/megasphaera-mjr8396c-gem), a genome-scale metabolic model of an organism or community that the file does not name. It holds 9 reactions and 2 genes.

- 2-Oxoglutarate + L-Aspartate <-> L-Glutamate + Oxaloacetate in the cytosol. L-Aspartate:2-oxoglutarate aminotransferase (EC 2.6.1.1, 2.6.1.57, 2.6.1.27), encoded by WP_038443973.1 or WP_173401851.1. KEGG R00355; MetaNetX MNXR96079.
- 2-Oxoglutarate + L-Tryptophan <-> L-Glutamate + Indolepyruvate in the cytosol. L-Tryptophan:2-oxoglutarate aminotransferase (EC 2.6.1.1, 2.6.1.57, 2.6.1.27), encoded by WP_038443973.1 or WP_173401851.1. KEGG R00684; MetaNetX MNXR104947.
- 2-Oxoglutarate + L-Phenylalanine <-> L-Glutamate + Phenylpyruvate in the cytosol. L-Phenylalanine:2-oxoglutarate aminotransferase (EC 2.6.1.1, 2.6.1.57, 2.6.1.27), encoded by WP_038443973.1 or WP_173401851.1. MetaNetX MNXR102631.
- 2-Oxoglutarate + L-Tyrosine <-> L-Glutamate + p-hydroxyphenylpyruvate in the cytosol. L-Tyrosine:2-oxoglutarate aminotransferase (EC 2.6.1.1, 2.6.1.57, 2.6.1.27), encoded by WP_038443973.1 or WP_173401851.1. KEGG R00734; MetaNetX MNXR105000.
- 2-Oxoglutarate + L-Cysteine <-> L-Glutamate + Mercaptopyruvate in the cytosol. L-Cysteine:2-oxoglutarate aminotransferase (EC 2.6.1.1, 2.6.1.57, 2.6.1.27), encoded by WP_038443973.1 or WP_173401851.1. KEGG R00895, R00896; MetaNetX MNXR96990.
- 2-Oxoglutarate + L-Cysteate <-> L-Glutamate + 3-Sulfopyruvate in the cytosol. L-Cysteate:2-oxoglutarate aminotransferase (EC 2.6.1.1, 2.6.1.57, 2.6.1.27), encoded by WP_038443973.1 or WP_173401851.1. KEGG R02433; MetaNetX MNXR95161.
- 2-Oxoglutarate + 3-Sulfinoalanine <-> L-Glutamate + 3-Sulfinopyruvate in the cytosol. 3-Sulfino-L-alanine:2-oxoglutarate aminotransferase (EC 2.6.1.1, 2.6.1.57, 2.6.1.27), encoded by WP_038443973.1 or WP_173401851.1. KEGG R02619; MetaNetX MNXR107620.
- 2-Oxoglutarate + 5-Hydroxy-L-tryptophan <-> L-Glutamate + 5-Hydroxyindolepyruvate in the cytosol. 5-Hydroxy-L-tryptophan:2-oxoglutarate aminotransferase (EC 2.6.1.1, 2.6.1.57, 2.6.1.27), encoded by WP_038443973.1 or WP_173401851.1. MetaNetX MNXR107675.
- 2-Oxoglutarate + (2S,4R)-2-amino-4-hydroxypentanedioate <-> L-Glutamate + (2R)-2-hydroxy-4-oxopentanedioate in the cytosol. L-erythro-4-Hydroxyglutamate:2-oxoglutarate aminotransferase (EC 2.6.1.1, 2.6.1.57, 2.6.1.27), encoded by WP_038443973.1 or WP_173401851.1.